RNA degradation in Yarrowia lipolytica
Subsystem of v4.1.2 (Halion1/dFBA-Y.lipo), a genome-scale metabolic model of Yarrowia lipolytica. It holds 3 reactions and 2 genes.

reaction | equation | compartment | EC | gene rule | PMID
enolase | 2-phospho-D-glyceric acid ⇌ H2O + phosphoenolpyruvate | cytoplasm | 4.2.1.11 | YALI0F16819g | 7520111
phosphofructokinase | ATP + D-fructose 6-phosphate → ADP + D-fructose 1,6-bisphosphate + H+ | cytoplasm | 2.7.1.11 | YALI0D16357g and YALI0D16357g | 3007939
phosphofructokinase (s7p) | ATP + sedoheptulose 7-phosphate → ADP + H+ + sedoheptulose 1,7-bisphosphate | cytoplasm | 2.7.1.11 | YALI0D16357g and YALI0D16357g | -

Genes: YALI0F16819g, YALI0D16357g